Pathway: Glycerolipid metabolism - Bacteroides fragilis 638R
KEGG pathway bfg00561
Organism: Bacteroides fragilis 638R (Prokaryotes > Bacteria > Bacteroidota > Bacteroides)
Derived from the reference map by orthology, which does not show that the pathway is active here.
Class: Metabolism > Lipid metabolism

## Reactions
  1-Acyl-sn-glycerol 3-phosphate => Phosphatidate. Phosphatidate + CoA <=> 1-Acyl-sn-glycerol 3-phosphate + Acyl-CoA (R02241, EC 2.3.1.51). Catalysed by 1-acyl-sn-glycerol-3-phosphate acyltransferase: BF638R_2991.
  1,2-Diacyl-sn-glycerol => Phosphatidate. ATP + 1,2-Diacyl-sn-glycerol <=> ADP + Phosphatidate (R02240, EC 2.7.1.107). Catalysed by diacylglycerol kinase (ATP): BF638R_2280.
  Digalactosyl-diacylglycerol => 1,2-Diacyl-3-beta-D-galactosyl-sn-glycerol. Digalactosyl-diacylglycerol + H2O <=> 1,2-Diacyl-3-beta-D-galactosyl-sn-glycerol + D-Galactose (R04470, EC 3.2.1.22). Catalysed by alpha-galactosidase: BF638R_1499, aga (BF638R_0546), aga (BF638R_0288), BF638R_4272.
  1,2-Diacyl-sn-glycerol => 1,2-Diacyl-3-alpha-D-glucosyl-sn-glycerol. UDP-glucose + 1,2-Diacyl-sn-glycerol <=> UDP + 1,2-Diacyl-3-alpha-D-glucosyl-sn-glycerol (R10850, EC 2.4.1.337). Catalysed by 1,2-diacylglycerol 3-alpha-glucosyltransferase: BF638R_3264.
